One subsystem of AGORA2 Escherichia coli 042, a genome-scale metabolic model of Escherichia coli 042, version 2.01: 3 reactions and 5 genes.

- 25(S)-trihydroxycoprostanoyl-CoA + NAD+ <-> 3a,7a-Dihydroxy-5b-24-oxocholestanoyl-CoA + H+ + NADH in the cytosol. 3alpha,7alpha,24-trihydroxy-5beta-cholestanoyl-CoA oxidoreductase (NAD), encoded by EC042_RS13800 or EC042_RS22490.
- 11-deoxycorticosterone <-> 20-Hydroxy-3-oxopregn-4-en-21-al in the cytosol. 11-Deoxycorticosterone ketol-isomerase, encoded by EC042_RS16030 or WP_000724167.1.
- 20-hydroxycholesterol + H+ + NADPH + O2 -> 17Alpha,20Alpha-Dihydroxycholesterol + H2O + NADP+ in the cytosol. 20Alpha-Hydroxycholesterol, Hydrogen-Donor:Oxygen Oxidoreductase (17-Alpha-Hydroxylating) (EC 1.14.99.9), encoded by WP_000105636.1.

Genes: EC042_RS13800, EC042_RS22490, EC042_RS16030, WP_000724167.1, WP_000105636.1

Subsystem: Steroid metabolism